A KEGG organism pathway
Organism: Mucilaginibacter sp. 21P (Prokaryotes > Bacteria > Bacteroidota > Mucilaginibacter)
Derived from the reference map by orthology, which does not show that the pathway is active here.
Only part of this genome's gene assignments is listed here.

Genes:
* dnaK (INP83_05940): molecular chaperone DnaK [K04043]
* groL (INP83_05620): chaperonin GroEL [K04077; EC 5.6.1.7]

This pathway is Integrated stress response (ISR) signaling pathway - Mucilaginibacter sp. 21P.
KEGG pathway mug04156
Class: Cellular Processes > Cell growth and death
